# Riboflavin metabolism - Streptomyces sp. ICC4
KEGG pathway stic00740
Organism: Streptomyces sp. ICC4 (Prokaryotes > Bacteria > Actinomycetota > Streptomyces)
The steps and any description are KEGG's general ones. This genome's genes are matched to them by orthology.
Only part of this genome's gene assignments is listed here.
Class: Metabolism > Metabolism of cofactors and vitamins

Riboflavin biosynthesis, plants and bacteria, GTP => riboflavin/FMN/FAD (module M00125, complete in this genome)
Step 1: GTP => 2,5-Diamino-6-(5-phospho-D-ribosylamino)pyrimidin-4(3H)-one. GTP + 4 H2O <=> Formate + 2,5-Diamino-6-(5-phospho-D-ribosylamino)pyrimidin-4(3H)-one + 2 Orthophosphate (R00425, EC 3.5.4.25). Catalysed by GTP cyclohydrolase II: DRB89_04280; 3,4-dihydroxy 2-butanone 4-phosphate synthase / GTP cyclohydrolase II: DRB89_14820.
Step 2: 2,5-Diamino-6-(5-phospho-D-ribosylamino)pyrimidin-4(3H)-one => 5-Amino-6-(5'-phosphoribosylamino)uracil. 2,5-Diamino-6-(5-phospho-D-ribosylamino)pyrimidin-4(3H)-one + H2O <=> 5-Amino-6-(5'-phosphoribosylamino)uracil + Ammonia (R03459, EC 3.5.4.26). Catalysed by diaminohydroxyphosphoribosylaminopyrimidine deaminase / 5-amino-6-(5-phosphoribosylamino)uracil reductase: ribD (DRB89_14835).
Step 3: 5-Amino-6-(5'-phosphoribosylamino)uracil => 5-Amino-6-(5'-phospho-D-ribitylamino)uracil. 5-Amino-6-(5'-phospho-D-ribitylamino)uracil + NADP+ <=> 5-Amino-6-(5'-phosphoribosylamino)uracil + NADPH + H+ (R03458, EC 1.1.1.193). Catalysed by diaminohydroxyphosphoribosylaminopyrimidine deaminase / 5-amino-6-(5-phosphoribosylamino)uracil reductase: ribD.
Step 4: 5-Amino-6-(5'-phospho-D-ribitylamino)uracil => 5-Amino-6-(1-D-ribitylamino)uracil. 5-Amino-6-(5'-phospho-D-ribitylamino)uracil + H2O <=> 5-Amino-6-(1-D-ribitylamino)uracil + Orthophosphate (R07280, EC 3.1.3.104). Catalysed by FMN hydrolase / 5-amino-6-(5-phospho-D-ribitylamino)uracil phosphatase: DRB89_25895.
Step 5: New starting compound: D-Ribulose 5-phosphate => L-3,4-Dihydroxybutan-2-one 4-phosphate. D-Ribulose 5-phosphate <=> L-3,4-Dihydroxybutan-2-one 4-phosphate + Formate (R07281, EC 4.1.99.12). Catalysed by 3,4-dihydroxy 2-butanone 4-phosphate synthase / GTP cyclohydrolase II: DRB89_14820.
Step 6: 5-Amino-6-(1-D-ribitylamino)uracil + L-3,4-Dihydroxybutan-2-one 4-phosphate => 6,7-Dimethyl-8-(D-ribityl)lumazine. 5-Amino-6-(1-D-ribitylamino)uracil + L-3,4-Dihydroxybutan-2-one 4-phosphate <=> 6,7-Dimethyl-8-(D-ribityl)lumazine + 2 H2O + Orthophosphate (R04457, EC 2.5.1.78). Catalysed by 6,7-dimethyl-8-ribityllumazine synthase: DRB89_14815.
Step 7: 6,7-Dimethyl-8-(D-ribityl)lumazine => Riboflavin. 2 6,7-Dimethyl-8-(D-ribityl)lumazine <=> Riboflavin + 5-Amino-6-(1-D-ribitylamino)uracil (R00066, EC 2.5.1.9). Catalysed by riboflavin synthase: DRB89_14830.
Step 8: Riboflavin => FMN. ATP + Riboflavin <=> ADP + FMN (R00549, EC 2.7.1.26). Catalysed by riboflavin kinase / FMN adenylyltransferase: DRB89_29415.
Step 9: FMN => FAD. ATP + FMN <=> Diphosphate + FAD (R00161, EC 2.7.7.2). Catalysed by riboflavin kinase / FMN adenylyltransferase: DRB89_29415.

Further reactions
FMN => Riboflavin. FMN + H2O <=> Riboflavin + Orthophosphate (R00548, EC 3.1.3.102). Catalysed by FMN hydrolase / 5-amino-6-(5-phospho-D-ribitylamino)uracil phosphatase: DRB89_25895.
FMN => Reduced FMN. Reduced FMN + NAD+ <=> FMN + NADH + H+ (R05705, EC 1.5.1.36). Catalysed by flavin-dependent trigonelline monooxygenase, reductase component: DRB89_16055.
Dimethylallyl phosphate + Reduced FMN => Prenylated FMNH2. Dimethylallyl phosphate + Reduced FMN <=> Prenylated FMNH2 + Orthophosphate (R11225, EC 2.5.1.129). Catalysed by flavin prenyltransferase: DRB89_09710.
FMN => Reduced FMN. Reduced FMN + NADP+ <=> FMN + NADPH + H+ (R05706, EC 1.5.1.38). Catalysed by FMN reductase: ssuE (DRB89_38840).
FAD => FADH2. FADH2 + NAD+ <=> FAD + NADH + H+ (R09748, EC 1.5.1.36). Catalysed by flavin-dependent trigonelline monooxygenase, reductase component: DRB89_16055.

Modules complete in this genome
Riboflavin biosynthesis, plants and bacteria, GTP => riboflavin/FMN/FAD (M00125)
